Calvin-Benson-Bassham cycle in an organism or community that the file does not name
Subsystem of Pelethosoma_merdigallinarum_corn_gapFilled_adapted (ParkinsonLab/Chicken_microbiome), a genome-scale metabolic model of an organism or community that the file does not name. It holds 15 reactions and 4 genes.
The model file names no subsystems; reactions are grouped by the subsystem or pathway that their identifiers have in BiGG, VMH, KEGG or MetaCyc, so a group may be only a fragment of its pathway.

reaction | equation | compartment | EC | gene rule | PMID
D-fructose-1,6-bisphosphate D-glyceraldehyde-3-phosphate-lyase (glycerone-phosphate-forming) | D-fructose-1,6-bisphosphate ⇌ Glyceraldehyde3-phosphate + Glycerone-phosphate | cytosol | 4.1.2.13, 4.1.2.7 | k141_185_9260_8415 | -
Sedoheptulose 1,7-bisphosphate D-glyceraldehyde-3-phosphate-lyase | Sedoheptulose 1,7-bisphosphate ⇌ D-Erythrose4-phosphate + Glycerone-phosphate | cytosol | 4.1.2.13, 4.1.2.7 | k141_185_9260_8415 | -
D-Fructose 1-phosphate D-glyceraldehyde-3-phosphate-lyase | D-fructose-1-phosphate ⇌ Glycerone-phosphate + D-Glyceraldehyde | cytosol | 4.1.2.13, 4.1.2.7 | k141_185_9260_8415 | -
beta-D-fructose-1,6-bisphosphate D-glyceraldehyde-3-phosphate-lyase (glycerone-phosphate-forming) | 1,6-di-O-phosphonato-beta-D-fructofuranose ⇌ Glyceraldehyde3-phosphate + Glycerone-phosphate | cytosol | 4.1.2.13, 4.1.2.7 | k141_185_9260_8415 | -
D-Fructose 6-phosphate:D-glyceraldehyde-3-phosphate glycolaldehyde transferase | D-fructose-6-phosphate + Glyceraldehyde3-phosphate ⇌ D-Xylulose5-phosphate + D-Erythrose4-phosphate | cytosol | 2.2.1.1 | k141_92_3412_1421 | -
Sedoheptulose-7-phosphate:D-glyceraldehyde-3-phosphate glycolaldehyde transferase | Glyceraldehyde3-phosphate + Sedoheptulose7-phosphate ⇌ ribose-5-phosphate + D-Xylulose5-phosphate | cytosol | 2.2.1.1 | k141_92_3412_1421 | -
sedoheptulose-7-phosphate:D-glyceraldehyde-3-phosphate glycolaldehydetransferase | ribose-5-phosphate + Aminofructose 6-phosphate ⇌ Sedoheptulose7-phosphate + Iminoerythrose 4-phosphate | cytosol | 2.2.1.1 | k141_92_3412_1421 | -
D-Sedoheptulose-7-phosphate:thiamin diphosphate glycolaldehydetransferase | Sedoheptulose7-phosphate + TPP ⇌ ribose-5-phosphate + 2-(1,2-Dihydroxyethyl)-TPP | cytosol | 2.2.1.1 | k141_92_3412_1421 | -
D-xylulose-5-phosphate:thiamin diphosphate glycolaldehydetransferase | D-Xylulose5-phosphate + TPP ⇌ Glyceraldehyde3-phosphate + 2-(1,2-Dihydroxyethyl)-TPP | cytosol | 2.2.1.1 | k141_92_3412_1421 | -
Sedoheptulose-7-phosphate:D-glyceraldehyde-3-phosphate glycolaldehyde transferase | Glyceraldehyde3-phosphate + Sedoheptulose7-phosphate ⇌ D-Xylulose5-phosphate + alpha-D-Ribose 5-phosphate | cytosol | 2.2.1.1 | k141_92_3412_1421 | -
beta-D-Fructose 6-phosphate:D-glyceraldehyde-3-phosphate glycolaldehyde transferase | Glyceraldehyde3-phosphate + 6-O-phosphonato-beta-D-fructofuranose ⇌ D-Xylulose5-phosphate + D-Erythrose4-phosphate | cytosol | 2.2.1.1 | k141_92_3412_1421 | -
sedoheptulose-7-phosphate:D-glyceraldehyde-3-phosphate glycolaldehydetransferase | Aminofructose 6-phosphate + alpha-D-Ribose 5-phosphate ⇌ Sedoheptulose7-phosphate + Iminoerythrose 4-phosphate | cytosol | 2.2.1.1 | k141_92_3412_1421 | -
D-Sedoheptulose-7-phosphate:thiamin diphosphate glycolaldehydetransferase | Sedoheptulose7-phosphate + TPP ⇌ 2-(1,2-Dihydroxyethyl)-TPP + alpha-D-Ribose 5-phosphate | cytosol | 2.2.1.1 | k141_92_3412_1421 | -
ATP:3-phospho-D-glycerate 1-phosphotransferase | ATP + 3-Phosphoglycerate ⇌ ADP + 1,3-Bisphospho-D-glycerate | cytosol | 2.7.2.3 | k141_303_6986_5808 | -
D-Glyceraldehyde-3-phosphate:NADP+ oxidoreductase(phosphorylating) | H+ + 1,3-Bisphospho-D-glycerate + NADPH → Phosphate + Glyceraldehyde3-phosphate + NADP | cytosol | 1.2.1.13 | k141_67_1043_39 | -